Pathway: Biosynthesis of secondary metabolites - Campylobacter hominis (part 1 of 2)
KEGG pathway cha01110
Organism: Campylobacter hominis (Prokaryotes > Bacteria > Campylobacterota > Campylobacter)
Genes are placed on KEGG's reference pathway by orthology. The organism may not use every step.
Class: Pathway map

Valine/isoleucine biosynthesis, pyruvate => valine / 2-oxobutanoate => isoleucine (module M00019, complete in this genome)
1) Pyruvate <=> (S)-2-Acetolactate. (S)-2-Acetolactate + CO2 <=> 2 Pyruvate (R00226, EC 2.2.1.6). Catalysed by acetolactate synthase I/II/III large subunit: ilvB (CHAB381_1165); acetolactate synthase I/III small subunit: ilvN (CHAB381_1166).
2) (S)-2-Acetolactate <=> 3-Hydroxy-3-methyl-2-oxobutanoic acid (R05071, EC 1.1.1.86). Catalysed by ketol-acid reductoisomerase: ilvC (CHAB381_0374).
3) 3-Hydroxy-3-methyl-2-oxobutanoic acid <=> (R)-2,3-Dihydroxy-3-methylbutanoate. (R)-2,3-Dihydroxy-3-methylbutanoate + NADP+ <=> 3-Hydroxy-3-methyl-2-oxobutanoic acid + NADPH + H+ (R04440, EC 1.1.1.86). Catalysed by ketol-acid reductoisomerase: ilvC.
- Alternative to steps 2-3: (S)-2-Acetolactate => (R)-2,3-Dihydroxy-3-methylbutanoate. (R)-2,3-Dihydroxy-3-methylbutanoate + NADP+ <=> (S)-2-Acetolactate + NADPH + H+ (R04439, EC 1.1.1.86). Catalysed by ketol-acid reductoisomerase: ilvC.
4) (R)-2,3-Dihydroxy-3-methylbutanoate <=> 3-Methyl-2-oxobutanoic acid. (R)-2,3-Dihydroxy-3-methylbutanoate <=> 3-Methyl-2-oxobutanoic acid + H2O (R04441, EC 4.2.1.9). Catalysed by dihydroxy-acid dehydratase: ilvD (CHAB381_1769).
5) 3-Methyl-2-oxobutanoic acid <=> L-Valine. L-Valine + 2-Oxoglutarate <=> 3-Methyl-2-oxobutanoic acid + L-Glutamate (R01214, EC 2.6.1.42). Catalysed by branched-chain amino acid aminotransferase: ilvE (CHAB381_1449).
6) New starting compound: 2-Oxobutanoate <=> (S)-2-Aceto-2-hydroxybutanoate. Pyruvate + 2-Oxobutanoate <=> (S)-2-Aceto-2-hydroxybutanoate + CO2 (R08648, EC 2.2.1.6). Catalysed by acetolactate synthase I/II/III large subunit: ilvB; acetolactate synthase I/III small subunit: ilvN.
7) (S)-2-Aceto-2-hydroxybutanoate <=> (R)-3-Hydroxy-3-methyl-2-oxopentanoate (R05069, EC 1.1.1.86). Catalysed by ketol-acid reductoisomerase: ilvC.
8) (R)-3-Hydroxy-3-methyl-2-oxopentanoate <=> (R)-2,3-Dihydroxy-3-methylpentanoate. (R)-2,3-Dihydroxy-3-methylpentanoate + NADP+ <=> (R)-3-Hydroxy-3-methyl-2-oxopentanoate + NADPH + H+ (R05068, EC 1.1.1.86). Catalysed by ketol-acid reductoisomerase: ilvC.
9) (R)-2,3-Dihydroxy-3-methylpentanoate <=> (S)-3-Methyl-2-oxopentanoic acid. (R)-2,3-Dihydroxy-3-methylpentanoate <=> (S)-3-Methyl-2-oxopentanoic acid + H2O (R05070, EC 4.2.1.9). Catalysed by dihydroxy-acid dehydratase: ilvD.
10) (S)-3-Methyl-2-oxopentanoic acid <=> L-Isoleucine. L-Isoleucine + 2-Oxoglutarate <=> (S)-3-Methyl-2-oxopentanoic acid + L-Glutamate (R02199, EC 2.6.1.42). Catalysed by branched-chain amino acid aminotransferase: ilvE.

Histidine biosynthesis, PRPP => histidine (module M00026, complete in this genome)
1) 5-Phospho-alpha-D-ribose 1-diphosphate <=> 1-(5-Phospho-D-ribosyl)-ATP. 1-(5-Phospho-D-ribosyl)-ATP + Diphosphate <=> ATP + 5-Phospho-alpha-D-ribose 1-diphosphate (R01071, EC 2.4.2.17). Catalysed by ATP phosphoribosyltransferase: hisG (CHAB381_1637).
2) 1-(5-Phospho-D-ribosyl)-ATP <=> Phosphoribosyl-AMP. 1-(5-Phospho-D-ribosyl)-ATP + H2O <=> Phosphoribosyl-AMP + Diphosphate (R04035, EC 3.6.1.31). Catalysed by phosphoribosyl-AMP cyclohydrolase / phosphoribosyl-ATP pyrophosphohydrolase: hisIE (CHAB381_1447).
3) Phosphoribosyl-AMP <=> 5-(5-Phospho-D-ribosylaminoformimino)-1-(5-phosphoribosyl)-imidazole-4-carboxamide. Phosphoribosyl-AMP + H2O <=> 5-(5-Phospho-D-ribosylaminoformimino)-1-(5-phosphoribosyl)-imidazole-4-carboxamide (R04037, EC 3.5.4.19). Catalysed by phosphoribosyl-AMP cyclohydrolase / phosphoribosyl-ATP pyrophosphohydrolase: hisIE.
4) 5-(5-Phospho-D-ribosylaminoformimino)-1-(5-phosphoribosyl)-imidazole-4-carboxamide <=> N-(5'-Phospho-D-1'-ribulosylformimino)-5-amino-1-(5''-phospho-D-ribosyl)-4-imidazolecarboxamide (R04640, EC 5.3.1.16). Catalysed by phosphoribosylformimino-5-aminoimidazole carboxamide ribotide isomerase: hisA (CHAB381_0946).
5) N-(5'-Phospho-D-1'-ribulosylformimino)-5-amino-1-(5''-phospho-D-ribosyl)-4-imidazolecarboxamide <=> D-erythro-1-(Imidazol-4-yl)glycerol 3-phosphate. N-(5'-Phospho-D-1'-ribulosylformimino)-5-amino-1-(5''-phospho-D-ribosyl)-4-imidazolecarboxamide + L-Glutamine <=> D-erythro-1-(Imidazol-4-yl)glycerol 3-phosphate + 1-(5'-Phosphoribosyl)-5-amino-4-imidazolecarboxamide + L-Glutamate (R04558, EC 4.3.2.10). Catalysed by imidazole glycerol-phosphate synthase subunit HisF: hisF (CHAB381_1745); imidazole glycerol-phosphate synthase subunit HisH: hisH (CHAB381_0947).
6) D-erythro-1-(Imidazol-4-yl)glycerol 3-phosphate <=> 3-(Imidazol-4-yl)-2-oxopropyl phosphate. D-erythro-1-(Imidazol-4-yl)glycerol 3-phosphate <=> 3-(Imidazol-4-yl)-2-oxopropyl phosphate + H2O (R03457, EC 4.2.1.19). Catalysed by imidazoleglycerol-phosphate dehydratase: hisB (CHAB381_0302).
7) 3-(Imidazol-4-yl)-2-oxopropyl phosphate <=> L-Histidinol phosphate. L-Histidinol phosphate + 2-Oxoglutarate <=> 3-(Imidazol-4-yl)-2-oxopropyl phosphate + L-Glutamate (R03243, EC 2.6.1.9). Catalysed by histidinol-phosphate aminotransferase: hisC (CHAB381_1298).
8) L-Histidinol phosphate <=> L-Histidinol. L-Histidinol phosphate + H2O <=> L-Histidinol + Orthophosphate (R03013, EC 3.1.3.15). Catalysed by histidinol-phosphatase (PHP family): CHAB381_1502.
9) L-Histidinol <=> L-Histidinal. L-Histidinol + NAD+ <=> L-Histidinal + NADH + H+ (R03012, EC 1.1.1.23). Catalysed by histidinol dehydrogenase: hisD (CHAB381_1216).
10) L-Histidinal <=> L-Histidine. L-Histidinal + H2O + NAD+ <=> L-Histidine + NADH + H+ (R01163, EC 1.1.1.23). Catalysed by histidinol dehydrogenase: hisD.

Heme biosynthesis, plants and bacteria, glutamate => heme (module M00121, complete in this genome)
1) L-Glutamate <=> L-Glutamyl-tRNA(Glu). tRNA(Glu) + L-Glutamate + ATP <=> L-Glutamyl-tRNA(Glu) + Diphosphate + AMP (R05578, EC 6.1.1.17). Catalysed by glutamyl-tRNA synthetase: gltX (CHAB381_0111).
2) L-Glutamyl-tRNA(Glu) <=> (S)-4-Amino-5-oxopentanoate. L-Glutamyl-tRNA(Glu) + NADPH + H+ <=> (S)-4-Amino-5-oxopentanoate + tRNA(Glu) + NADP+ (R04109, EC 1.2.1.70). Catalysed by glutamyl-tRNA reductase: hemA (CHAB381_0896).
3) (S)-4-Amino-5-oxopentanoate <=> 5-Aminolevulinate. 5-Aminolevulinate <=> (S)-4-Amino-5-oxopentanoate (R02272, EC 5.4.3.8). Catalysed by glutamate-1-semialdehyde 2,1-aminomutase: hemL (CHAB381_1034).
4) 5-Aminolevulinate <=> Porphobilinogen. 2 5-Aminolevulinate <=> Porphobilinogen + 2 H2O (R00036, EC 4.2.1.24). Catalysed by porphobilinogen synthase: hemB (CHAB381_1698).
5) Porphobilinogen <=> Hydroxymethylbilane. 4 Porphobilinogen + H2O <=> Hydroxymethylbilane + 4 Ammonia (R00084, EC 2.5.1.61). Catalysed by hydroxymethylbilane synthase: hemC (CHAB381_0899).
6) Hydroxymethylbilane <=> Uroporphyrinogen III. Hydroxymethylbilane <=> Uroporphyrinogen III + H2O (R03165, EC 4.2.1.75). Catalysed by uroporphyrinogen-III synthase: hemD (CHAB381_1483).
7) Uroporphyrinogen III <=> Coproporphyrinogen III. Uroporphyrinogen III <=> Coproporphyrinogen III + 4 CO2 (R03197, EC 4.1.1.37). Catalysed by uroporphyrinogen decarboxylase: hemE (CHAB381_1268).
8) Coproporphyrinogen III <=> Protoporphyrinogen IX. Coproporphyrinogen III + 2 S-Adenosyl-L-methionine <=> Protoporphyrinogen IX + 2 CO2 + 2 L-Methionine + 2 5'-Deoxyadenosine (R06895, EC 1.3.98.3). Catalysed by oxygen-independent coproporphyrinogen III oxidase: hemN (CHAB381_1695).
9) Protoporphyrinogen IX => Protoporphyrin. Protoporphyrinogen IX + 3 Acceptor <=> Protoporphyrin + 3 Reduced acceptor (R12605, EC 1.3.99.-). Catalysed by protoporphyrinogen IX oxidase: CHAB381_0027.
10) Protoporphyrin <=> Heme. Protoporphyrin + Fe2+ <=> Heme + 2 H+ (R00310, EC 4.98.1.1). Catalysed by protoporphyrin/coproporphyrin ferrochelatase: hemH (CHAB381_0988).

Shikimate pathway, phosphoenolpyruvate + erythrose-4P => chorismate (module M00022, complete in this genome)
1) Phosphoenolpyruvate + D-Erythrose 4-phosphate <=> 2-Dehydro-3-deoxy-D-arabino-heptonate 7-phosphate. Phosphoenolpyruvate + D-Erythrose 4-phosphate + H2O <=> 2-Dehydro-3-deoxy-D-arabino-heptonate 7-phosphate + Orthophosphate (R01826, EC 2.5.1.54). Catalysed by 3-deoxy-7-phosphoheptulonate synthase: CHAB381_0852.
2) 2-Dehydro-3-deoxy-D-arabino-heptonate 7-phosphate <=> 3-Dehydroquinate. 2-Dehydro-3-deoxy-D-arabino-heptonate 7-phosphate <=> 3-Dehydroquinate + Orthophosphate (R03083, EC 4.2.3.4). Catalysed by 3-dehydroquinate synthase: aroB (CHAB381_1074).
3) 3-Dehydroquinate <=> 3-Dehydroshikimate. 3-Dehydroquinate <=> 3-Dehydroshikimate + H2O (R03084, EC 4.2.1.10). Catalysed by 3-dehydroquinate dehydratase II: aroQ (CHAB381_1211).
4) 3-Dehydroshikimate <=> Shikimate. Shikimate + NADP+ <=> 3-Dehydroshikimate + NADPH + H+ (R02413, EC 1.1.1.25). Catalysed by shikimate dehydrogenase: aroE (CHAB381_1649).
5) Shikimate <=> Shikimate 3-phosphate. ATP + Shikimate <=> ADP + Shikimate 3-phosphate (R02412, EC 2.7.1.71). Catalysed by shikimate kinase: aroK (CHAB381_0052).
6) Shikimate 3-phosphate <=> 5-O-(1-Carboxyvinyl)-3-phosphoshikimate. Phosphoenolpyruvate + Shikimate 3-phosphate <=> Orthophosphate + 5-O-(1-Carboxyvinyl)-3-phosphoshikimate (R03460, EC 2.5.1.19). Catalysed by 3-phosphoshikimate 1-carboxyvinyltransferase: aroA (CHAB381_0484).
7) 5-O-(1-Carboxyvinyl)-3-phosphoshikimate <=> Chorismate. 5-O-(1-Carboxyvinyl)-3-phosphoshikimate <=> Chorismate + Orthophosphate (R01714, EC 4.2.3.5). Catalysed by chorismate synthase: aroC (CHAB381_0114).

Threonine biosynthesis, aspartate => homoserine => threonine (module M00018, complete in this genome)
1) L-Aspartate <=> 4-Phospho-L-aspartate. ATP + L-Aspartate <=> ADP + 4-Phospho-L-aspartate (R00480, EC 2.7.2.4). Catalysed by aspartate kinase: CHAB381_0999.
2) 4-Phospho-L-aspartate <=> L-Aspartate 4-semialdehyde. L-Aspartate 4-semialdehyde + Orthophosphate + NADP+ <=> 4-Phospho-L-aspartate + NADPH + H+ (R02291, EC 1.2.1.11). Catalysed by aspartate-semialdehyde dehydrogenase: asd (CHAB381_1243).
3) L-Aspartate 4-semialdehyde <=> L-Homoserine. L-Homoserine + NAD+ <=> L-Aspartate 4-semialdehyde + NADH + H+ (R01773, EC 1.1.1.3). Catalysed by homoserine dehydrogenase: CHAB381_0217. Alternatively: L-Homoserine + NADP+ <=> L-Aspartate 4-semialdehyde + NADPH + H+ (R01775, EC 1.1.1.3). Catalysed by homoserine dehydrogenase: CHAB381_0217.
4) L-Homoserine <=> O-Phospho-L-homoserine. ATP + L-Homoserine <=> ADP + O-Phospho-L-homoserine (R01771, EC 2.7.1.39). Catalysed by homoserine kinase: thrB (CHAB381_1681).
5) O-Phospho-L-homoserine <=> L-Threonine. O-Phospho-L-homoserine + H2O <=> L-Threonine + Orthophosphate (R01466, EC 4.2.3.1). Catalysed by threonine synthase: thrC (CHAB381_1020).

Leucine biosynthesis, 2-oxoisovalerate => 2-oxoisocaproate (module M00432, complete in this genome)
1) 3-Methyl-2-oxobutanoic acid + Acetyl-CoA <=> alpha-Isopropylmalate. alpha-Isopropylmalate + CoA <=> Acetyl-CoA + 3-Methyl-2-oxobutanoic acid + H2O (R01213, EC 2.3.3.13). Catalysed by 2-isopropylmalate synthase: leuA (CHAB381_0491), CHAB381_0898.
2) alpha-Isopropylmalate <=> (2R,3S)-3-Isopropylmalate. alpha-Isopropylmalate <=> 2-Isopropylmaleate + H2O (R03968, EC 4.2.1.33). Catalysed by 3-isopropylmalate/(R)-2-methylmalate dehydratase large subunit: leuC (CHAB381_0124); 3-isopropylmalate/(R)-2-methylmalate dehydratase small subunit: CHAB381_1265. Then: (2R,3S)-3-Isopropylmalate <=> 2-Isopropylmaleate + H2O (R04001, EC 4.2.1.33). Catalysed by 3-isopropylmalate/(R)-2-methylmalate dehydratase large subunit: leuC; 3-isopropylmalate/(R)-2-methylmalate dehydratase small subunit: CHAB381_1265.
3) (2R,3S)-3-Isopropylmalate => 4-Methyl-2-oxopentanoate. (2R,3S)-3-Isopropylmalate + NAD+ <=> (2S)-2-Isopropyl-3-oxosuccinate + NADH + H+ (R04426, EC 1.1.1.85). Catalysed by 3-isopropylmalate dehydrogenase: leuB (CHAB381_1264). Then: 4-Methyl-2-oxopentanoate + CO2 <=> (2S)-2-Isopropyl-3-oxosuccinate (R01652). Non-enzymatic.

Cysteine biosynthesis, serine => cysteine (module M00021, complete in this genome)
1) L-Serine <=> O-Acetyl-L-serine. L-Serine + Acetyl-CoA <=> O-Acetyl-L-serine + CoA (R00586, EC 2.3.1.30). Catalysed by serine O-acetyltransferase: cysE (CHAB381_0927).
2) O-Acetyl-L-serine + Hydrogen sulfide <=> L-Cysteine. O-Acetyl-L-serine + Hydrogen sulfide <=> L-Cysteine + Acetate (R00897, EC 2.5.1.47). Catalysed by cysteine synthase: cysK (CHAB381_0889).

Riboflavin biosynthesis, plants and bacteria, GTP => riboflavin/FMN/FAD (module M00125, partly present)
1) GTP <=> 2,5-Diamino-6-(5-phospho-D-ribosylamino)pyrimidin-4(3H)-one. GTP + 4 H2O <=> Formate + 2,5-Diamino-6-(5-phospho-D-ribosylamino)pyrimidin-4(3H)-one + 2 Orthophosphate (R00425, EC 3.5.4.25). Catalysed by GTP cyclohydrolase II: ribA (CHAB381_1699); 3,4-dihydroxy 2-butanone 4-phosphate synthase / GTP cyclohydrolase II: CHAB381_1325.
2) 2,5-Diamino-6-(5-phospho-D-ribosylamino)pyrimidin-4(3H)-one <=> 5-Amino-6-(5'-phosphoribosylamino)uracil. 2,5-Diamino-6-(5-phospho-D-ribosylamino)pyrimidin-4(3H)-one + H2O <=> 5-Amino-6-(5'-phosphoribosylamino)uracil + Ammonia (R03459, EC 3.5.4.26). Catalysed by diaminohydroxyphosphoribosylaminopyrimidine deaminase / 5-amino-6-(5-phosphoribosylamino)uracil reductase: ribD (CHAB381_0131).
3) 5-Amino-6-(5'-phosphoribosylamino)uracil <=> 5-Amino-6-(5'-phospho-D-ribitylamino)uracil. 5-Amino-6-(5'-phospho-D-ribitylamino)uracil + NADP+ <=> 5-Amino-6-(5'-phosphoribosylamino)uracil + NADPH + H+ (R03458, EC 1.1.1.193). Catalysed by diaminohydroxyphosphoribosylaminopyrimidine deaminase / 5-amino-6-(5-phosphoribosylamino)uracil reductase: ribD.
4) 5-Amino-6-(5'-phospho-D-ribitylamino)uracil <=> 5-Amino-6-(1-D-ribitylamino)uracil. Reaction R07280. No gene is listed for this step.
5) New starting compound: D-Ribulose 5-phosphate <=> L-3,4-Dihydroxybutan-2-one 4-phosphate. D-Ribulose 5-phosphate <=> L-3,4-Dihydroxybutan-2-one 4-phosphate + Formate (R07281, EC 4.1.99.12). Catalysed by 3,4-dihydroxy 2-butanone 4-phosphate synthase / GTP cyclohydrolase II: CHAB381_1325.
6) 5-Amino-6-(1-D-ribitylamino)uracil + L-3,4-Dihydroxybutan-2-one 4-phosphate <=> 6,7-Dimethyl-8-(D-ribityl)lumazine. 5-Amino-6-(1-D-ribitylamino)uracil + L-3,4-Dihydroxybutan-2-one 4-phosphate <=> 6,7-Dimethyl-8-(D-ribityl)lumazine + 2 H2O + Orthophosphate (R04457, EC 2.5.1.78). Catalysed by 6,7-dimethyl-8-ribityllumazine synthase: ribH (CHAB381_0029).
7) 6,7-Dimethyl-8-(D-ribityl)lumazine <=> Riboflavin. 2 6,7-Dimethyl-8-(D-ribityl)lumazine <=> Riboflavin + 5-Amino-6-(1-D-ribitylamino)uracil (R00066, EC 2.5.1.9). Catalysed by riboflavin synthase: ribE (CHAB381_0712).
8) Riboflavin <=> FMN. ATP + Riboflavin <=> ADP + FMN (R00549, EC 2.7.1.26). Catalysed by riboflavin kinase / FMN adenylyltransferase: ribF (CHAB381_1014).
9) FMN <=> FAD. ATP + FMN <=> Diphosphate + FAD (R00161, EC 2.7.7.2). Catalysed by riboflavin kinase / FMN adenylyltransferase: ribF.

C5 isoprenoid biosynthesis, non-mevalonate pathway (module M00096, partly present)
1) D-Glyceraldehyde 3-phosphate + Pyruvate <=> 1-Deoxy-D-xylulose 5-phosphate. Pyruvate + D-Glyceraldehyde 3-phosphate <=> 1-Deoxy-D-xylulose 5-phosphate + CO2 (R05636, EC 2.2.1.7). Catalysed by 1-deoxy-D-xylulose-5-phosphate synthase: dxs (CHAB381_1297).
2) 1-Deoxy-D-xylulose 5-phosphate <=> 2-C-Methyl-D-erythritol 4-phosphate. 2-C-Methyl-D-erythritol 4-phosphate + NADP+ <=> 1-Deoxy-D-xylulose 5-phosphate + NADPH + H+ (R05688, EC 1.1.1.267). Catalysed by 1-deoxy-D-xylulose-5-phosphate reductoisomerase: dxr (CHAB381_0121).
3) 2-C-Methyl-D-erythritol 4-phosphate <=> 4-(Cytidine 5'-diphospho)-2-C-methyl-D-erythritol. 2-C-Methyl-D-erythritol 4-phosphate + CTP <=> 4-(Cytidine 5'-diphospho)-2-C-methyl-D-erythritol + Diphosphate (R05633, EC 2.7.7.60). Catalysed by 2-C-methyl-D-erythritol 4-phosphate cytidylyltransferase / 2-C-methyl-D-erythritol 2,4-cyclodiphosphate synthase: CHAB381_0932.
4) 4-(Cytidine 5'-diphospho)-2-C-methyl-D-erythritol <=> 2-Phospho-4-(cytidine 5'-diphospho)-2-C-methyl-D-erythritol. 4-(Cytidine 5'-diphospho)-2-C-methyl-D-erythritol + ATP <=> 2-Phospho-4-(cytidine 5'-diphospho)-2-C-methyl-D-erythritol + ADP (R05634, EC 2.7.1.148). Catalysed by 4-diphosphocytidyl-2-C-methyl-D-erythritol kinase: CHAB381_1110.
5) 2-Phospho-4-(cytidine 5'-diphospho)-2-C-methyl-D-erythritol <=> 2-C-Methyl-D-erythritol 2,4-cyclodiphosphate. 2-Phospho-4-(cytidine 5'-diphospho)-2-C-methyl-D-erythritol <=> 2-C-Methyl-D-erythritol 2,4-cyclodiphosphate + CMP (R05637, EC 4.6.1.12). Catalysed by 2-C-methyl-D-erythritol 4-phosphate cytidylyltransferase / 2-C-methyl-D-erythritol 2,4-cyclodiphosphate synthase: CHAB381_0932.
6) 2-C-Methyl-D-erythritol 2,4-cyclodiphosphate <=> 1-Hydroxy-2-methyl-2-butenyl 4-diphosphate. 2-C-Methyl-D-erythritol 2,4-cyclodiphosphate + 2 Reduced ferredoxin <=> 1-Hydroxy-2-methyl-2-butenyl 4-diphosphate + H2O + 2 Oxidized ferredoxin (R08689, EC 1.17.7.1). Catalysed by (E)-4-hydroxy-3-methylbut-2-enyl-diphosphate synthase: ispG (CHAB381_0996). Alternatively: 1-Hydroxy-2-methyl-2-butenyl 4-diphosphate + H2O + Oxidized flavodoxin <=> 2-C-Methyl-D-erythritol 2,4-cyclodiphosphate + Reduced flavodoxin (R10859, EC 1.17.7.3). Catalysed by (E)-4-hydroxy-3-methylbut-2-enyl-diphosphate synthase: ispG.
7) 1-Hydroxy-2-methyl-2-butenyl 4-diphosphate <=> Isopentenyl diphosphate. 1-Hydroxy-2-methyl-2-butenyl 4-diphosphate + 2 Reduced ferredoxin + 2 H+ <=> Isopentenyl diphosphate + 2 Oxidized ferredoxin + H2O (R05884, EC 1.17.7.4). Catalysed by 4-hydroxy-3-methylbut-2-en-1-yl diphosphate reductase: ispH (CHAB381_0483).
8) Isopentenyl diphosphate <=> Dimethylallyl diphosphate. Reaction R01123. No gene is listed for this step.

Lysine biosynthesis, DAP aminotransferase pathway, aspartate => lysine (module M00527, partly present)
1) L-Aspartate <=> 4-Phospho-L-aspartate. Reaction R00480 (CHAB381_0999), as in step 1 of module M00018.
2) 4-Phospho-L-aspartate <=> L-Aspartate 4-semialdehyde. Reaction R02291 (asd), as in step 2 of module M00018.
3) L-Aspartate 4-semialdehyde <=> (2S,4S)-4-Hydroxy-2,3,4,5-tetrahydrodipicolinate. L-Aspartate 4-semialdehyde + Pyruvate <=> (2S,4S)-4-Hydroxy-2,3,4,5-tetrahydrodipicolinate + H2O (R10147, EC 4.3.3.7). Catalysed by 4-hydroxy-tetrahydrodipicolinate synthase: dapA (CHAB381_0583).
4) (2S,4S)-4-Hydroxy-2,3,4,5-tetrahydrodipicolinate <=> 2,3,4,5-Tetrahydrodipicolinate. 2,3,4,5-Tetrahydrodipicolinate + NAD+ + H2O <=> (2S,4S)-4-Hydroxy-2,3,4,5-tetrahydrodipicolinate + NADH + H+ (R04198, EC 1.17.1.8). Catalysed by 4-hydroxy-tetrahydrodipicolinate reductase: dapB (CHAB381_1358). Alternatively: 2,3,4,5-Tetrahydrodipicolinate + NADP+ + H2O <=> (2S,4S)-4-Hydroxy-2,3,4,5-tetrahydrodipicolinate + NADPH + H+ (R04199, EC 1.17.1.8). Catalysed by 4-hydroxy-tetrahydrodipicolinate reductase: dapB.
5) 2,3,4,5-Tetrahydrodipicolinate <=> LL-2,6-Diaminoheptanedioate. Reaction R07613. No gene is listed for this step.
6) LL-2,6-Diaminoheptanedioate <=> meso-2,6-Diaminoheptanedioate (R02735, EC 5.1.1.7). Catalysed by diaminopimelate epimerase: dapF (CHAB381_0107), dapF (CHAB381_0492).
7) meso-2,6-Diaminoheptanedioate <=> L-Lysine. meso-2,6-Diaminoheptanedioate <=> L-Lysine + CO2 (R00451, EC 4.1.1.20). Catalysed by diaminopimelate decarboxylase: lysA (CHAB381_1301).

Ornithine-ammonia cycle (module M00978, partly present)
1) Ammonia <=> L-Glutamine. ATP + L-Glutamate + Ammonia <=> ADP + Orthophosphate + L-Glutamine (R00253, EC 6.3.1.2). Catalysed by glutamine synthetase: glnA (CHAB381_1710).
2) L-Glutamine <=> Carbamoyl phosphate. 2 ATP + L-Glutamine + HCO3- + H2O <=> 2 ADP + Orthophosphate + L-Glutamate + Carbamoyl phosphate (R00575, EC 6.3.5.5). Catalysed by carbamoyl-phosphate synthase large subunit: carB (CHAB381_1350); carbamoyl-phosphate synthase small subunit: carA (CHAB381_1365).
3) Carbamoyl phosphate <=> L-Citrulline. Carbamoyl phosphate + L-Ornithine <=> Orthophosphate + L-Citrulline (R01398, EC 2.1.3.3). Catalysed by ornithine carbamoyltransferase: argF (CHAB381_1697).
4) L-Citrulline <=> N-(L-Arginino)succinate. ATP + L-Citrulline + L-Aspartate <=> AMP + Diphosphate + N-(L-Arginino)succinate (R01954, EC 6.3.4.5). Catalysed by argininosuccinate synthase: argG (CHAB381_1064).
5) N-(L-Arginino)succinate <=> L-Arginine. N-(L-Arginino)succinate <=> Fumarate + L-Arginine (R01086, EC 4.3.2.1). Catalysed by argininosuccinate lyase: argH (CHAB381_1484).
6) L-Arginine <=> CO2 + Ammonia. Reaction R13308. No gene is listed for this step.

Glyoxylate cycle (module M00012, partly present)
1) Acetyl-CoA + Oxaloacetate <=> Citrate. Citrate + CoA <=> Acetyl-CoA + H2O + Oxaloacetate (R00351, EC 2.3.3.1). Catalysed by citrate synthase: gltA (CHAB381_1548).
2) Citrate <=> cis-Aconitate. Citrate <=> cis-Aconitate + H2O (R01325, EC 4.2.1.3). Catalysed by aconitate hydratase 2 / 2-methylisocitrate dehydratase: acnB (CHAB381_1421).
3) cis-Aconitate <=> Isocitrate. Isocitrate <=> cis-Aconitate + H2O (R01900, EC 4.2.1.3). Catalysed by aconitate hydratase 2 / 2-methylisocitrate dehydratase: acnB.
4) Isocitrate <=> Glyoxylate. Reaction R00479. No gene is listed for this step.
5) Acetyl-CoA + Glyoxylate => (S)-Malate. Reaction R00472 or R00473 then R10612. No gene is listed for this step.
6) (S)-Malate <=> Oxaloacetate. (S)-Malate + NAD+ <=> Oxaloacetate + NADH + H+ (R00342, EC 1.1.1.37). Catalysed by malate dehydrogenase: CHAB381_1136.

Pantothenate biosynthesis, valine/L-aspartate => pantothenate (module M00119, partly present)
1) L-Valine <=> 3-Methyl-2-oxobutanoic acid. Reaction R01214 (ilvE), as in step 5 of module M00019.
2) 3-Methyl-2-oxobutanoic acid <=> 2-Dehydropantoate. 5,10-Methylenetetrahydrofolate + 3-Methyl-2-oxobutanoic acid + H2O <=> Tetrahydrofolate + 2-Dehydropantoate (R01226, EC 2.1.2.11). Catalysed by 3-methyl-2-oxobutanoate hydroxymethyltransferase: panB (CHAB381_0735).
3) 2-Dehydropantoate <=> (R)-Pantoate. Reaction R02472. No gene is listed for this step.
4) New starting compound: L-Aspartate <=> beta-Alanine. L-Aspartate <=> beta-Alanine + CO2 (R00489, EC 4.1.1.11). Catalysed by aspartate 1-decarboxylase: panD (CHAB381_0199).
5) (R)-Pantoate + beta-Alanine <=> Pantothenate. ATP + (R)-Pantoate + beta-Alanine <=> AMP + Diphosphate + Pantothenate (R02473, EC 6.3.2.1). Catalysed by pantoate--beta-alanine ligase: panC (CHAB381_0501).

Tryptophan biosynthesis, chorismate => tryptophan (module M00023, partly present)
1) Chorismate <=> Anthranilate. Reaction R00985 or R00986. No gene is listed for this step.
2) Anthranilate <=> N-(5-Phospho-D-ribosyl)anthranilate. Reaction R01073. No gene is listed for this step.
3) N-(5-Phospho-D-ribosyl)anthranilate <=> 1-(2-Carboxyphenylamino)-1-deoxy-D-ribulose 5-phosphate (R03509, EC 5.3.1.24). Catalysed by phosphoribosylanthranilate isomerase: trpF (CHAB381_1273).
4) 1-(2-Carboxyphenylamino)-1-deoxy-D-ribulose 5-phosphate <=> Indoleglycerol phosphate. 1-(2-Carboxyphenylamino)-1-deoxy-D-ribulose 5-phosphate <=> Indoleglycerol phosphate + CO2 + H2O (R03508, EC 4.1.1.48). Catalysed by indole-3-glycerol phosphate synthase: trpC (CHAB381_1323).
5) Indoleglycerol phosphate <=> L-Tryptophan. L-Serine + Indoleglycerol phosphate <=> L-Tryptophan + D-Glyceraldehyde 3-phosphate + H2O (R02722, EC 4.2.1.20). Catalysed by tryptophan synthase alpha chain: trpA (CHAB381_1275); tryptophan synthase beta chain: trpB (CHAB381_1274).

C10-C20 isoprenoid biosynthesis, bacteria (module M00364, partly present)
1) Dimethylallyl diphosphate + Isopentenyl diphosphate <=> Geranyl diphosphate. Dimethylallyl diphosphate + Isopentenyl diphosphate <=> Diphosphate + Geranyl diphosphate (R01658, EC 2.5.1.1). Catalysed by geranylgeranyl diphosphate synthase, type II: CHAB381_0201.
2) Geranyl diphosphate + Isopentenyl diphosphate <=> trans,trans-Farnesyl diphosphate. Geranyl diphosphate + Isopentenyl diphosphate <=> Diphosphate + trans,trans-Farnesyl diphosphate (R02003, EC 2.5.1.10). Catalysed by geranylgeranyl diphosphate synthase, type II: CHAB381_0201.
3) trans,trans-Farnesyl diphosphate + Isopentenyl diphosphate <=> Geranylgeranyl diphosphate. trans,trans-Farnesyl diphosphate + Isopentenyl diphosphate <=> Diphosphate + Geranylgeranyl diphosphate (R02061, EC 2.5.1.29). Catalysed by geranylgeranyl diphosphate synthase, type II: CHAB381_0201.

Further reactions
- trans-Anhydromevalonate 5-phosphate <=> Isopentenyl phosphate. trans-Anhydromevalonate 5-phosphate <=> Isopentenyl phosphate + CO2 (R12895, EC 4.1.1.126). Catalysed by flavin prenyltransferase: CHAB381_0922.
- 2-Phosphoglycolate <=> Glycolate. 2-Phosphoglycolate + H2O <=> Glycolate + Orthophosphate (R01334, EC 3.1.3.18). Catalysed by phosphoglycolate phosphatase: CHAB381_0893, CHAB381_1600.
- Glycolate + Oxygen <=> Glyoxylate + Hydrogen peroxide (R00475, EC 1.1.3.15). Catalysed by glycolate dehydrogenase FAD-linked subunit: glcD (CHAB381_1615); glycolate dehydrogenase iron-sulfur subunit: CHAB381_1616.
- Glycine <=> L-Serine. 5,10-Methylenetetrahydrofolate + Glycine + H2O <=> Tetrahydrofolate + L-Serine (R00945, EC 2.1.2.1). Catalysed by glycine hydroxymethyltransferase: glyA (CHAB381_1647).
- Demethylmenaquinol <=> Menaquinol. Demethylmenaquinol + S-Adenosyl-L-methionine <=> Menaquinol + S-Adenosyl-L-homocysteine (R09736, EC 2.1.1.163). Catalysed by demethylmenaquinone methyltransferase / 2-methoxy-6-polyprenyl-1,4-benzoquinol methylase: CHAB381_1294.
- 4-Hydroxybenzoate + all-trans-Polyprenyl diphosphate <=> 4-Hydroxy-3-polyprenylbenzoate. all-trans-Polyprenyl diphosphate + 4-Hydroxybenzoate <=> 4-Hydroxy-3-polyprenylbenzoate + Diphosphate (R05000, EC 2.5.1.39). Catalysed by 4-hydroxybenzoate polyprenyltransferase: CHAB381_0324.
- 4-Hydroxy-3-polyprenylbenzoate <=> 2-Polyprenylphenol. 2-Polyprenylphenol + CO2 <=> 4-Hydroxy-3-polyprenylbenzoate (R04985, EC 4.1.1.98). Catalysed by 4-hydroxy-3-polyprenylbenzoate decarboxylase: CHAB381_0901; flavin prenyltransferase: CHAB381_0922.
- 2-Methoxy-6-all-trans-polyprenyl-1,4-benzoquinol <=> 5-Methoxy-2-methyl-3-(all-trans-polyprenyl)benzene-1,4-diol. S-Adenosyl-L-methionine + 2-Methoxy-6-all-trans-polyprenyl-1,4-benzoquinol <=> S-Adenosyl-L-homocysteine + 5-Methoxy-2-methyl-3-(all-trans-polyprenyl)benzene-1,4-diol (R09737, EC 2.1.1.201). Catalysed by demethylmenaquinone methyltransferase / 2-methoxy-6-polyprenyl-1,4-benzoquinol methylase: CHAB381_1294.
- D-Mannose 6-phosphate <=> D-Mannose 1-phosphate (R01818, EC 5.4.2.8). Catalysed by phosphomannomutase / phosphoglucomutase: CHAB381_0418.
- Anthraniloyl-CoA <=> 2-Methylquinolin-4-ol. Anthraniloyl-CoA + 2 Malonyl-CoA <=> 2-Methylquinolin-4-ol + 3 CO2 + 3 CoA (R12049, EC 2.3.1.-). Catalysed by acyl carrier protein: acpP (CHAB381_0230).
- Indoleglycerol phosphate <=> Indole. Indoleglycerol phosphate <=> Indole + D-Glyceraldehyde 3-phosphate (R02340, EC 4.2.1.20). Catalysed by tryptophan synthase alpha chain: trpA; tryptophan synthase beta chain: trpB.
